A KEGG organism pathway
Organism: Mesomycoplasma hyopneumoniae 7422 (Prokaryotes > Bacteria > Mycoplasmatota > Mesomycoplasma)
The steps and any description are KEGG's general ones. This genome's genes are matched to them by orthology.

Reaction sequence 1 (genes listed for only part of it)
1) Ascorbate => L-Ascorbate 6-phosphate. Protein N(pi)-phospho-L-histidine + Ascorbate <=> Protein histidine + L-Ascorbate 6-phosphate (R07671, EC 2.7.1.194). Catalysed by ascorbate PTS system EIIA or EIIAB component: MHL_2830, sgaA (MHL_3343); ascorbate PTS system EIIB component: sgaB (MHL_2824); ascorbate PTS system EIIC component: MHL_2949, sgaT (MHL_2956).
2) L-Ascorbate 6-phosphate => 3-Dehydro-L-gulonate 6-phosphate. Reaction R07677. No gene is listed for this step.
3) 3-Dehydro-L-gulonate 6-phosphate => L-Xylulose 5-phosphate. 3-Dehydro-L-gulonate 6-phosphate + H+ <=> L-Xylulose 5-phosphate + CO2 (R07125, EC 4.1.1.85). Catalysed by 3-dehydro-L-gulonate-6-phosphate decarboxylase: sgaH (MHL_2900).
4) L-Xylulose 5-phosphate => L-Ribulose 5-phosphate. L-Ribulose 5-phosphate <=> L-Xylulose 5-phosphate (R03244, EC 5.1.3.22). Catalysed by L-ribulose-5-phosphate 3-epimerase: sgaU (MHL_1568).
5) L-Ribulose 5-phosphate <=> D-Xylulose 5-phosphate (R05850, EC 5.1.3.4). Catalysed by L-ribulose-5-phosphate 4-epimerase: MHL_1567.

This pathway is Ascorbate and aldarate metabolism - Mesomycoplasma hyopneumoniae 7422.
KEGG pathway mhyo00053
Class: Metabolism > Carbohydrate metabolism
